AGORA2 Streptococcus agalactiae MRI Z1 205: Transport, extracellular (part 3 of 3)
Organism: Streptococcus agalactiae MRI Z1 205
473 reactions and 126 genes.

reaction | equation | compartment | EC | gene rule | PMID
beta-glucuronidase reaction product export Norverapamil | Norverapamil [cytosol] → Norverapamil [extracellular space] | several | - | - | -
transport of D-Glucuronate N-Hydroxylated Phenacetin Glucuronide | N-Hydroxylated Phenacetin Glucuronide [extracellular space] → N-Hydroxylated Phenacetin Glucuronide [cytosol] | several | - | 1154842.3.151_58.peg | -
beta-glucuronidase reaction product export N-Hydroxylated Phenacetin | N-Hydroxylated Phenacetin [cytosol] → N-Hydroxylated Phenacetin [extracellular space] | several | - | - | -
O2 transport in via diffusion | O2 [extracellular space] → O2 [cytosol] | several | - | - | -
transport of D-Glucuronate O-Desmethylepigalantamine Glucuronide | O-Desmethylepigalantamine Glucuronide [extracellular space] → O-Desmethylepigalantamine Glucuronide [cytosol] | several | - | 1154842.3.151_58.peg | -
beta-glucuronidase reaction product export O-Desmethylepigalantamine | O-Desmethylepigalantamine [cytosol] → O-Desmethylepigalantamine [extracellular space] | several | - | - | -
transport of D-Glucuronate O-Desmethylgalantamine Glucuronide | O-Desmethylgalantamine Glucuronide [extracellular space] → O-Desmethylgalantamine Glucuronide [cytosol] | several | - | 1154842.3.151_58.peg | -
beta-glucuronidase reaction product export O-Desmethylgalantamine | O-Desmethylgalantamine [cytosol] → O-Desmethylgalantamine [extracellular space] | several | - | - | -
transport of D-Glucuronate Etravarine Monohydroxylated Glucuronide (M7) | Etravarine Monohydroxylated Glucuronide (M7) [extracellular space] → Etravarine Monohydroxylated Glucuronide (M7) [cytosol] | several | - | 1154842.3.151_58.peg | -
beta-glucuronidase reaction product export Etravarine Monohydroxylated (M1  M2  M3) | Etravarine Monohydroxylated (M1, M2, M3) [cytosol] → Etravarine Monohydroxylated (M1, M2, M3) [extracellular space] | several | - | - | -
transport of D-Glucuronate Phenobarbital O-Glucuronide | Phenobarbital O-Glucuronide [extracellular space] → Phenobarbital O-Glucuronide [cytosol] | several | - | 1154842.3.151_58.peg | -
beta-glucuronidase reaction product export P-Hydroxyphenobarbital | P-Hydroxyphenobarbital [cytosol] → P-Hydroxyphenobarbital [extracellular space] | several | - | - | -
L-phenylalanine reversible transport via proton symport | H+ [extracellular space] + L-phenylalanine [extracellular space] ⇌ H+ [cytosol] + L-phenylalanine [cytosol] | several | - | - | -
transport of D-Glucuronate 3-(3-hydroxyphenyl)propionate glucuronide | 3-(3-Hydroxyphenyl)Propionate Glucuronide [extracellular space] → 3-(3-Hydroxyphenyl)Propionate Glucuronide [cytosol] | several | - | 1154842.3.151_58.peg | -
beta-glucuronidase reaction product export 3-(3-hydroxyphenyl)propionate | p-hydroxyphenylpropionic acid [cytosol] → p-hydroxyphenylpropionic acid [extracellular space] | several | - | - | -
transport of D-Glucuronate Phenacetin Glucuronide | Phenacetin Glucuronide [extracellular space] → Phenacetin Glucuronide [cytosol] | several | - | 1154842.3.151_58.peg | -
phosphate transport via ABC system | ATP [cytosol] + H2O [cytosol] + phosphate [extracellular space] → ADP [cytosol] + H+ [cytosol] + 2 phosphate [cytosol] | several | 3.6.3.27 | (SAG0118_RS0106570 or SAG0118_RS0110090 or SAG0118_RS0110095) and (SAG0118_RS0106565 or SAG0118_RS0110085) and (SAG0118_RS0106555 or SAG0118_RS0110075) and (SAG0118_RS0110080 or SAG0118_RS0106560) | -
Pantothenate transport via ECF transporter | ATP [cytosol] + H2O [cytosol] + (R)-Pantothenate [extracellular space] → ADP [cytosol] + H+ [cytosol] + phosphate [cytosol] + (R)-Pantothenate [cytosol] | several | - | - | -
transport of D-Glucuronate Probenecid Acyl Beta-D-Glucuronide | Probenecid Acyl Beta-D-Glucuronide [extracellular space] → Probenecid Acyl Beta-D-Glucuronide [cytosol] | several | - | 1154842.3.151_58.peg | -
beta-glucuronidase reaction product export Probenecid | Probenecid [cytosol] → Probenecid [extracellular space] | several | - | - | -
transport of D-Glucuronate Prontosil Glucuronide | Prontosil Glucuronide [extracellular space] → Prontosil Glucuronide [cytosol] | several | - | 1154842.3.151_58.peg | -
beta-glucuronidase reaction product export Prontosil | Prontosil [cytosol] → Prontosil [extracellular space] | several | - | - | -
transport of D-Glucuronate Propranolol Glucuronide | Propranolol Glucuronide [extracellular space] → Propranolol Glucuronide [cytosol] | several | - | 1154842.3.151_58.peg | -
beta-glucuronidase reaction product export Propranolol | Propranolol [cytosol] → Propranolol [extracellular space] | several | - | - | -
L-proline transport via ABC system | ATP [cytosol] + H2O [cytosol] + L-proline [extracellular space] → ADP [cytosol] + H+ [cytosol] + phosphate [cytosol] + L-proline [cytosol] | several | - | SAG0118_RS0103665 or SAG0118_RS0103660 | -
transport of D-Glucuronate Paroxetine Mii Glucuronide | Paroxetine Mii Glucuronide [extracellular space] → Paroxetine Mii Glucuronide [cytosol] | several | - | 1154842.3.151_58.peg | -
beta-glucuronidase reaction product export Paroxetine Mii | Paroxetine Mii [cytosol] → Paroxetine Mii [extracellular space] | several | - | - | -
transport of D-Glucuronate Paroxetine Mi Glucuronide | Paroxetine Mi Glucuronide [extracellular space] → Paroxetine Mi Glucuronide [cytosol] | several | - | 1154842.3.151_58.peg | -
beta-glucuronidase reaction product export Paroxetine Mi | Paroxetine Mi [cytosol] → Paroxetine Mi [extracellular space] | several | - | - | -
Putrescine-ABC transport | ATP [cytosol] + H2O [cytosol] + Putrescine [extracellular space] → ADP [cytosol] + H+ [cytosol] + phosphate [cytosol] + Putrescine [cytosol] | several | 3.6.3.31 | unknown genes and SAG0118_RS0109490 and unknown gene and SAG0118_RS0109480 and SAG0118_RS0109475 and SAG0118_RS0109485 | -
transport of D-Glucuronate pitavastatin-glucuronide | pitavastatin-glucuronide [extracellular space] → pitavastatin-glucuronide [cytosol] | several | - | 1154842.3.151_58.peg | -
beta-glucuronidase reaction product export pitavastatin | pitavastatin [cytosol] → pitavastatin [extracellular space] | several | - | - | -
transport of D-Glucuronate pravastatin glucuronide | pravastatin glucuronide [extracellular space] → pravastatin glucuronide [cytosol] | several | - | 1154842.3.151_58.peg | -
beta-glucuronidase reaction product export pravastatin | pravastatin [cytosol] → pravastatin [extracellular space] | several | - | - | -
Ubiquinone-8 uptake via ABC transporter | ATP [cytosol] + H2O [cytosol] + Ubiquinone-8 [extracellular space] → ADP [cytosol] + H+ [cytosol] + phosphate [cytosol] + Ubiquinone-8 [cytosol] | several | - | - | -
transport of D-Glucuronate Lactam N-Glucuronide Of R406 | Lactam N-Glucuronide Of R406 [extracellular space] → Lactam N-Glucuronide Of R406 [cytosol] | several | - | 1154842.3.151_58.peg | -
beta-glucuronidase reaction product export R406 | R406 [cytosol] → R406 [extracellular space] | several | - | - | -
transport of D-Glucuronate Glucuronide R529 | Glucuronide R529 [extracellular space] → Glucuronide R529 [cytosol] | several | - | 1154842.3.151_58.peg | -
beta-glucuronidase reaction product export R529 | R529 [cytosol] → R529 [extracellular space] | several | - | - | -
Transport of regorafenib-glucuronide | regorafenib-N-ß-glucuronide [extracellular space] → regorafenib-N-ß-glucuronide [cytosol] | several | - | 1154842.3.151_58.peg | -
beta-glucuronidase reaction product export regorafenib | Regorafenib [cytosol] → Regorafenib [extracellular space] | several | - | - | -
transport of D-Glucuronate Repaglinide Acyl-Beta-D-Glucuronide | Repaglinide Acyl-Beta-D-Glucuronide [extracellular space] → Repaglinide Acyl-Beta-D-Glucuronide [cytosol] | several | - | 1154842.3.151_58.peg | -
beta-glucuronidase reaction product export Repaglinide | Repaglinide [cytosol] → Repaglinide [extracellular space] | several | - | - | -
riboflavin transport in via proton symport reversible | H+ [extracellular space] + Riboflavin [extracellular space] ⇌ H+ [cytosol] + Riboflavin [cytosol] | several | - | SAG0118_RS0107625 | -
transport of D-Glucuronate SKF 104557 Carbamyl Glucuronide | SKF 104557 Carbamyl Glucuronide [extracellular space] → SKF 104557 Carbamyl Glucuronide [cytosol] | several | - | 1154842.3.151_58.peg | -
beta-glucuronidase reaction product export SKF 104557  (N-Despropyl Ropinirole) | SKF 104557 (N-Despropyl Ropinirole) [cytosol] → SKF 104557 (N-Despropyl Ropinirole) [extracellular space] | several | - | - | -
transport of D-Glucuronate SKF 96990 Glucuronide | SKF 96990 Glucuronide [extracellular space] → SKF 96990 Glucuronide [cytosol] | several | - | 1154842.3.151_58.peg | -
beta-glucuronidase reaction product export SKF 96990 | SKF 96990 [cytosol] → SKF 96990 [extracellular space] | several | - | - | -
transport of D-Glucuronate SKF 89124 Glucuronide | SKF 89124 Glucuronide [extracellular space] → SKF 89124 Glucuronide [cytosol] | several | - | 1154842.3.151_58.peg | -
beta-glucuronidase reaction product export Hydroxy Ropinirole | Hydroxy Ropinirole [cytosol] → Hydroxy Ropinirole [extracellular space] | several | - | - | -
transport of D-Glucuronate rosuvastatin-glucuronide | rosuvastatin-glucuronide [extracellular space] → rosuvastatin-glucuronide [cytosol] | several | - | 1154842.3.151_58.peg | -
beta-glucuronidase reaction product export rosuvastatin | rosuvastatin [cytosol] → rosuvastatin [extracellular space] | several | - | - | -
transport of D-Glucuronate R-6-Hydroxywarfarin Glucuronate | R-6-Hydroxywarfarin Glucuronate [extracellular space] → R-6-Hydroxywarfarin Glucuronate [cytosol] | several | - | 1154842.3.151_58.peg | -
beta-glucuronidase reaction product export R-6-Hydroxywarfarin | R-6-Hydroxywarfarin [cytosol] → R-6-Hydroxywarfarin [extracellular space] | several | - | - | -
transport of D-Glucuronate R-7-Hydroxy Warfarin Glucuronate | R-7-Hydroxy Warfarin Glucuronate [extracellular space] → R-7-Hydroxy Warfarin Glucuronate [cytosol] | several | - | 1154842.3.151_58.peg | -
beta-glucuronidase reaction product export R-7-Hydroxywarfarin | R-7-Hydroxywarfarin [cytosol] → R-7-Hydroxywarfarin [extracellular space] | several | - | - | -
transport of D-Glucuronate R-8-Hydroxywarfarin Glucuronate | R-8-Hydroxywarfarin Glucuronate [extracellular space] → R-8-Hydroxywarfarin Glucuronate [cytosol] | several | - | 1154842.3.151_58.peg | -
beta-glucuronidase reaction product export R-8-Hydroxywarfarin | R-8-Hydroxywarfarin [cytosol] → R-8-Hydroxywarfarin [extracellular space] | several | - | - | -
salicin transport via PEP:Pyr PTS | Phosphoenolpyruvate [cytosol] + Salicin [extracellular space] → Pyruvate [cytosol] + Salicin 6-phosphate [cytosol] | several | - | SAG0118_RS0105540 and (SAG0118_RS0110490 or SAG0118_RS0105695) and (SAG0118_RS0105695 or SAG0118_RS0110490) and unknown gene and (SAG0118_RS0110490 or SAG0118_RS0105695) | -
D sorbitol transport via PEPPyr PTS | Phosphoenolpyruvate [cytosol] + D-glucitol [extracellular space] → Pyruvate [cytosol] + D-Sorbitol 6-phosphate [cytosol] | several | - | SAG0118_RS0105540 and unknown genes | -
beta-glucuronidase reaction product export Sb-611855 (Intermediate Of M3) | Sb-611855 (Intermediate Of M3) [cytosol] → Sb-611855 (Intermediate Of M3) [extracellular space] | several | - | - | -
beta-glucuronidase reaction product export Sb_Y (Intermediate Of M4) | Sb_Y (Intermediate Of M4) [cytosol] → Sb_Y (Intermediate Of M4) [extracellular space] | several | - | - | -
transport of D-Glucuronate SCH 488128 | SCH 488128 [extracellular space] → SCH 488128 [cytosol] | several | - | 1154842.3.151_58.peg | -
transport of D-Glucuronate SCH 57871 Glucuronide | SCH 57871 Glucuronide [extracellular space] → SCH 57871 Glucuronide [cytosol] | several | - | 1154842.3.151_58.peg | -
beta-glucuronidase reaction product export SCH 57871 | SCH 57871 [cytosol] → SCH 57871 [extracellular space] | several | - | - | -
L-serine reversible transport via proton symport | H+ [extracellular space] + L-serine [extracellular space] ⇌ H+ [cytosol] + L-serine [cytosol] | several | - | - | -
transport of D-Glucuronate Nw 1689 Acyl Glucuronide | Nw 1689 Acyl Glucuronide [extracellular space] → Nw 1689 Acyl Glucuronide [cytosol] | several | - | 1154842.3.151_58.peg | -
beta-glucuronidase reaction product export Nw 1689 (N-Dealkylated Safinamide) | Nw 1689 (N-Dealkylated Safinamide) [cytosol] → Nw 1689 (N-Dealkylated Safinamide) [extracellular space] | several | - | - | -
transport of D-Glucuronate Sulfathiazole Glucuronide | Sulfathiazole Glucuronide [extracellular space] → Sulfathiazole Glucuronide [cytosol] | several | - | 1154842.3.151_58.peg | -
beta-glucuronidase reaction product export Sulfathiazole | Sulfathiazole [cytosol] → Sulfathiazole [extracellular space] | several | - | - | -
transport of D-Glucuronate simvastatin-acyl-glucuronide | simvastatin-acyl-glucuronide [extracellular space] → simvastatin-acyl-glucuronide [cytosol] | several | - | 1154842.3.151_58.peg | -
transport of D-Glucuronate 2-Sulfamoylacetylphenol Glucuronide | 2-Sulfamoylacetylphenol Glucuronide [extracellular space] → 2-Sulfamoylacetylphenol Glucuronide [cytosol] | several | - | 1154842.3.151_58.peg | -
beta-glucuronidase reaction product export 2-Sulfamoylacetylphenol | 2-Sulfamoylacetylphenol [cytosol] → 2-Sulfamoylacetylphenol [extracellular space] | several | - | - | -
beta-glucuronidase reaction product export simvastatin dihydroxy acid form | simvastatin dihydroxy acid form [cytosol] → simvastatin dihydroxy acid form [extracellular space] | several | - | - | -
transport of D-Glucuronate SN38 glucuronide | SN38 glucuronide [extracellular space] → SN38 glucuronide [cytosol] | several | - | 1154842.3.151_58.peg | -
beta-glucuronidase reaction product export SN-38 (active metabolite of irinotecan) | SN-38 [cytosol] → SN-38 [extracellular space] | several | - | - | -
sulfate transport in via proton symport | H+ [extracellular space] + sulfate [extracellular space] ⇌ H+ [cytosol] + sulfate [cytosol] | several | - | - | -
spermidine transport via ABC system | ATP [cytosol] + H2O [cytosol] + Spermidine [extracellular space] → ADP [cytosol] + H+ [cytosol] + phosphate [cytosol] + Spermidine [cytosol] | several | 3.6.3.31 | unknown gene and SAG0118_RS0109480 and SAG0118_RS0109490 and unknown genes and SAG0118_RS0109485 and SAG0118_RS0109475 | -
transport of D-Glucuronate Sulfinpyrazone Glucuronide | Sulfinpyrazone Glucuronide [extracellular space] → Sulfinpyrazone Glucuronide [cytosol] | several | - | 1154842.3.151_58.peg | -
transport of D-Glucuronate Sulfinpyrazone Sulfone Glucuronide | Sulfinpyrazone Sulfone Glucuronide [extracellular space] → Sulfinpyrazone Sulfone Glucuronide [cytosol] | several | - | 1154842.3.151_58.peg | -
beta-glucuronidase reaction product export Sulfinpyrazone Sulfone | Sulfinpyrazone Sulfone [cytosol] → Sulfinpyrazone Sulfone [extracellular space] | several | - | - | -
beta-glucuronidase reaction product export Sulfinpyrazone | Sulfinpyrazone [cytosol] → Sulfinpyrazone [extracellular space] | several | - | - | -
transport of D-Glucuronate Sitagliptin M3 (Ether Glucuronide Conjugate Of A Hydroxylated Derivative) | Sitagliptin M3 (Ether Glucuronide Conjugate Of A Hydroxylated Derivative) [extracellular space] → Sitagliptin M3 (Ether Glucuronide Conjugate Of A Hydroxylated Derivative) [cytosol] | several | - | 1154842.3.151_58.peg | -
transport of D-Glucuronate Sitagliptin M4 (N-Carbomyl Glucuronide Conjugate) | Sitagliptin M4 (N-Carbomyl Glucuronide Conjugate) [extracellular space] → Sitagliptin M4 (N-Carbomyl Glucuronide Conjugate) [cytosol] | several | - | 1154842.3.151_58.peg | -
beta-glucuronidase reaction product export Sitagliptin | Sitagliptin [cytosol] → Sitagliptin [extracellular space] | several | - | - | -
Succinate transport via diffusion | Succinate [cytosol] ⇌ Succinate [extracellular space] | several | - | - | -
sucrose transport via PEP:Pyr PTS | Phosphoenolpyruvate [cytosol] + Sucrose [extracellular space] → Pyruvate [cytosol] + Sucrose 6-phosphate [cytosol] | several | 2.7.1.69 | SAG0118_RS0108940 and SAG0118_RS0105540 and SAG0118_RS0108940 and unknown gene | -
transport of D-Glucuronate S-4-Hydroxywarfarin Glucuronate | S-4-Hydroxywarfarin Glucuronate [extracellular space] → S-4-Hydroxywarfarin Glucuronate [cytosol] | several | - | 1154842.3.151_58.peg | -
beta-glucuronidase reaction product export S-4-Hydroxywarfarin | S-4-Hydroxywarfarin [cytosol] → S-4-Hydroxywarfarin [extracellular space] | several | - | - | -
transport of D-Glucuronate S-6-Hydroxywarfarin Glucuronate | S-6-Hydroxywarfarin Glucuronate [extracellular space] → S-6-Hydroxywarfarin Glucuronate [cytosol] | several | - | 1154842.3.151_58.peg | -
beta-glucuronidase reaction product export S-6-Hydroxywarfarin | S-6-Hydroxywarfarin [cytosol] → S-6-Hydroxywarfarin [extracellular space] | several | - | - | -
transport of D-Glucuronate N-(2-Methyl-3-Chlorophenyl)-Anthranilic Acid | N-(2-Methyl-3-Chlorophenyl)-Anthranilic Acid [extracellular space] → N-(2-Methyl-3-Chlorophenyl)-Anthranilic Acid [cytosol] | several | - | 1154842.3.151_58.peg | -
transport of D-Glucuronate Troglitazone Glucuronide | Troglitazone Glucuronide [extracellular space] → Troglitazone Glucuronide [cytosol] | several | - | 1154842.3.151_58.peg | -
beta-glucuronidase reaction product export Troglitazone | Troglitazone [cytosol] → Troglitazone [extracellular space] | several | - | - | -
thiamine transport via ABC system | ATP [cytosol] + H2O [cytosol] + Thiamin [extracellular space] → ADP [cytosol] + H+ [cytosol] + phosphate [cytosol] + Thiamin [cytosol] | several | - | 1154842.3.1073.peg | -
L-threonine reversible transport via proton symport | H+ [extracellular space] + L-threonine [extracellular space] ⇌ H+ [cytosol] + L-threonine [cytosol] | several | - | - | -
beta-glucuronidase reaction product export thiomethyl-sulphoxide-conjugate-acetaminophen | thiomethyl-sulphoxide-conjugate-acetaminophen [cytosol] → thiomethyl-sulphoxide-conjugate-acetaminophen [extracellular space] | several | - | - | -
beta-glucuronidase reaction product export Tolfenamic Acid 1A | Tolfenamic Acid 1A [cytosol] → Tolfenamic Acid 1A [extracellular space] | several | - | - | -
beta-glucuronidase reaction product export Tolfenamic Acid 1B | Tolfenamic Acid 1B [cytosol] → Tolfenamic Acid 1B [extracellular space] | several | - | - | -
beta-glucuronidase reaction product export Tolfenamic Acid 1X | Tolfenamic Acid 1X [cytosol] → Tolfenamic Acid 1X [extracellular space] | several | - | - | -
beta-glucuronidase reaction product export Tolfenamic Acid 2A | Tolfenamic Acid 2A [cytosol] → Tolfenamic Acid 2A [extracellular space] | several | - | - | -
beta-glucuronidase reaction product export Tolfenamic Acid 2 | Tolfenamic Acid 2 [cytosol] → Tolfenamic Acid 2 [extracellular space] | several | - | - | -
beta-glucuronidase reaction product export Tolfenamic Acid 3 | Tolfenamic Acid 3 [cytosol] → Tolfenamic Acid 3 [extracellular space] | several | - | - | -
beta-glucuronidase reaction product export Tolfenamic Acid 4 | Tolfenamic Acid 4 [cytosol] → Tolfenamic Acid 4 [extracellular space] | several | - | - | -
transport of D-Glucuronate N-(2-Hydroxymethyl-3-Chlorophenyl)-Anthranilic Acid | N-(2-Hydroxymethyl-3-Chlorophenyl)-Anthranilic Acid [extracellular space] → N-(2-Hydroxymethyl-3-Chlorophenyl)-Anthranilic Acid [cytosol] | several | - | 1154842.3.151_58.peg | -
transport of D-Glucuronate N-(2-Hydroxymethyl-3-Chloro-4-Hydroxyphenyl)-Anthranilic Acid | N-(2-Hydroxymethyl-3-Chloro-4-Hydroxyphenyl)-Anthranilic Acid [extracellular space] → N-(2-Hydroxymethyl-3-Chloro-4-Hydroxyphenyl)-Anthranilic Acid [cytosol] | several | - | 1154842.3.151_58.peg | -
transport of D-Glucuronate N-(2-Formyl-3-Chlorophenyl) Anthranilic Acid | N-(2-Formyl-3-Chlorophenyl) Anthranilic Acid [extracellular space] → N-(2-Formyl-3-Chlorophenyl) Anthranilic Acid [cytosol] | several | - | 1154842.3.151_58.peg | -
transport of D-Glucuronate Tolfenamic Acid M4A | Tolfenamic Acid M4A [extracellular space] → Tolfenamic Acid M4A [cytosol] | several | - | 1154842.3.151_58.peg | -
transport of D-Glucuronate N-(2-Methyl-3- Chloro-4-Hydroxyphenyl)-Anthranilic Acid | N-(2-Methyl-3- Chloro-4-Hydroxyphenyl)-Anthranilic Acid [extracellular space] → N-(2-Methyl-3- Chloro-4-Hydroxyphenyl)-Anthranilic Acid [cytosol] | several | - | 1154842.3.151_58.peg | -
transport of D-Glucuronate Tolfenamic Acid M5A | Tolfenamic Acid M5A [extracellular space] → Tolfenamic Acid M5A [cytosol] | several | - | 1154842.3.151_58.peg | -
transport of D-Glucuronate Tolfenamic Acid M5B | Tolfenamic Acid M5B [extracellular space] → Tolfenamic Acid M5B [cytosol] | several | - | 1154842.3.151_58.peg | -
transport of D-Glucuronate N-(2-Carboxy-3-Chlorophenyl)-Anthranilic Acid | N-(2-Carboxy-3-Chlorophenyl)-Anthranilic Acid [extracellular space] → N-(2-Carboxy-3-Chlorophenyl)-Anthranilic Acid [cytosol] | several | - | 1154842.3.151_58.peg | -
transport of D-Glucuronate N-(2-Methyl-3-Chloro-4-Metoxyphenyl)-Anthranilic Acid | N-(2-Methyl-3-Chloro-4-Metoxyphenyl)-Anthranilic Acid [extracellular space] → N-(2-Methyl-3-Chloro-4-Metoxyphenyl)-Anthranilic Acid [cytosol] | several | - | 1154842.3.151_58.peg | -
beta-glucuronidase reaction product export Tolfenamic Acid | Tolfenamic Acid [cytosol] → Tolfenamic Acid [extracellular space] | several | - | - | -
transport of D-Glucuronate Telmisartan Glucuronide | Telmisartan Glucuronide [extracellular space] → Telmisartan Glucuronide [cytosol] | several | - | 1154842.3.151_58.peg | -
beta-glucuronidase reaction product export Telmisartan | Telmisartan [cytosol] → Telmisartan [extracellular space] | several | - | - | -
beta-glucuronidase reaction product export thiomethyl-conjugate-acetaminophen | thiomethyl-conjugate-acetaminophen [cytosol] → thiomethyl-conjugate-acetaminophen [extracellular space] | several | - | - | -
transport of D-Glucuronate Tolcapone N-Acetyl Amino Glucuronide | Tolcapone N-Acetyl Amino Glucuronide [extracellular space] → Tolcapone N-Acetyl Amino Glucuronide [cytosol] | several | - | 1154842.3.151_58.peg | -
beta-glucuronidase reaction product export Tolcapone N-Acetyl Amino Metabolite | Tolcapone N-Acetyl Amino Metabolite [cytosol] → Tolcapone N-Acetyl Amino Metabolite [extracellular space] | several | - | - | -
transport of D-Glucuronate Tolcapone Amine Glucuronide | Tolcapone Amine Glucuronide [extracellular space] → Tolcapone Amine Glucuronide [cytosol] | several | - | 1154842.3.151_58.peg | -
beta-glucuronidase reaction product export Tolcapone Amine Derivative | Tolcapone Amine Derivative [cytosol] → Tolcapone Amine Derivative [extracellular space] | several | - | - | -
transport of D-Glucuronate Tolcapone 3-Beta-D-Glucuronide | Tolcapone 3-Beta-D-Glucuronide [extracellular space] → Tolcapone 3-Beta-D-Glucuronide [cytosol] | several | - | 1154842.3.151_58.peg | -
beta-glucuronidase reaction product export Tolcapone?è | Tolcapone [cytosol] → Tolcapone [extracellular space] | several | - | - | -
beta-glucuronidase reaction product export Tempol Hydroxylamine | Tempol Hydroxylamine [cytosol] → Tempol Hydroxylamine [extracellular space] | several | - | - | -
transport of D-Glucuronate Tempol 1-O-Glucuronide And 4-O-Glucoside | Tempol 1-O-Glucuronide And 4-O-Glucoside [extracellular space] → Tempol 1-O-Glucuronide And 4-O-Glucoside [cytosol] | several | - | 1154842.3.151_58.peg | -
transport of D-Glucuronate Tempol 4-O-Glucuronide | Tempol 4-O-Glucuronide [extracellular space] → Tempol 4-O-Glucuronide [cytosol] | several | - | 1154842.3.151_58.peg | -
beta-glucuronidase reaction product export Tempol 4-O-Glucoside | Tempol 4-O-Glucoside [cytosol] → Tempol 4-O-Glucoside [extracellular space] | several | - | - | -
trehalose transport via PEP:Pyr PTS | Phosphoenolpyruvate [cytosol] + Trehalose [extracellular space] → Pyruvate [cytosol] + alpha,alpha-Trehalose 6-phosphate [cytosol] | several | 2.7.1.69 | SAG0118_RS0105540 and SAG0118_RS0103935 and unknown gene and SAG0118_RS0103935 | -
L-tryptophan reversible transport via proton symport | H+ [extracellular space] + L-tryptophan [extracellular space] ⇌ H+ [cytosol] + L-tryptophan [cytosol] | several | - | - | -
transport of D-Glucuronate thiomethyl-sulphoxide-acetaminophen-glucuronide | thiomethyl-sulphoxide-acetaminophen-glucuronide [extracellular space] → thiomethyl-sulphoxide-acetaminophen-glucuronide [cytosol] | several | - | 1154842.3.151_58.peg | -
L-tyrosine reversible transport via proton symport | H+ [extracellular space] + L-tyrosine [extracellular space] ⇌ H+ [cytosol] + L-tyrosine [cytosol] | several | - | - | -
uracil transport in via proton symport | H+ [extracellular space] + uracil [extracellular space] → H+ [cytosol] + uracil [cytosol] | several | - | SAG0118_RS0109325 or WP_000174081.1 | -
L-valine transport via ABC system | ATP [cytosol] + H2O [cytosol] + L-valine [extracellular space] → ADP [cytosol] + H+ [cytosol] + phosphate [cytosol] + L-valine [cytosol] | several | - | 1154842.3.1639.peg or 1154842.3.1640_25.peg or 1154842.3.1641_26.peg or 1154842.3.1642_23.peg or 1154842.3.1643_22.peg | -
L-Valine Transport via Diffusion (Extracellular to Cytosol) | L-valine [extracellular space] ⇌ L-valine [cytosol] | several | - | 1154842.3.444_29.peg | -
L valine transport in via proton symport | H+ [extracellular space] + L-valine [extracellular space] → H+ [cytosol] + L-valine [cytosol] | several | - | SAG0118_RS0108315 or SAG0118_RS0108685 | -
L-Valine Transport in via Sodium Symport | Sodium [extracellular space] + L-valine [extracellular space] → Sodium [cytosol] + L-valine [cytosol] | several | - | 1154842.3.1621_27.peg or 1154842.3.1695_27.peg | -
xanthine transport in via proton symport | H+ [extracellular space] + Xanthine [extracellular space] → H+ [cytosol] + Xanthine [cytosol] | several | - | 1154842.3.1878.peg | -
Transport of estriol-16-glucuronide | 16-Glucuronide-estriol [extracellular space] → 16-Glucuronide-estriol [cytosol] | several | - | 1154842.3.151_58.peg | -
Major Facilitator(MFS) TCDB:2.A.1.14.6 | Chloride [extracellular space] ⇌ Chloride [cytosol] | several | - | SAG0118_RS0102085 or SAG0118_RS0100415 | -
7-Aminoclonazepam transport, reversible, hypothetical reaction | 7-Aminoclonazepam [extracellular space] ⇌ 7-Aminoclonazepam [cytosol] | several | - | - | -
7-Amino Nitrozepam transport, reversible, hypothetical reaction | 7-Amino Nitrozepam [extracellular space] ⇌ 7-Amino Nitrozepam [cytosol] | several | - | - | -
Clonazepam transport, reversible, hypothetical reaction | Clonazepam [extracellular space] ⇌ Clonazepam [cytosol] | several | - | - | -
Transport of 1,4-Dihydroxy-2-naphthoate, hypothetical reaction | 1,4-Dihydroxy-2-naphthoate [extracellular space] ⇌ 1,4-Dihydroxy-2-naphthoate [cytosol] | several | - | - | -
Nitrosochloramphenicol transport, reversible, hypothetical reaction | Nitrosochloramphenicol [extracellular space] ⇌ Nitrosochloramphenicol [cytosol] | several | - | - | -
Nitrazepam transport, reversible, hypothetical reaction | Nitrazepam, Benzalin, Neozepam [extracellular space] ⇌ Nitrazepam, Benzalin, Neozepam [cytosol] | several | - | - | -
cadmium transport out via antiport, reversible | Cadmium [cytosol] + H+ [extracellular space] + potassium [extracellular space] ⇌ Cadmium [extracellular space] + H+ [cytosol] + potassium [cytosol] | several | - | SAG0118_RS0101530 | -
potassium transport via uniport reversible (facilitated diffusion) | potassium [extracellular space] ⇌ potassium [cytosol] | several | - | - | -
potassium proton antiporter irreversible | H+ [extracellular space] + potassium [cytosol] → H+ [cytosol] + potassium [extracellular space] | several | - | (SAG0118_RS0108655 or SAG0118_RS0108465) or (SAG0118_RS0108460 or SAG0118_RS0108660) | -
Zinc transport out via antiport | H+ [extracellular space] + potassium [extracellular space] + Zinc [cytosol] ⇌ H+ [cytosol] + potassium [cytosol] + Zinc [extracellular space] | several | - | SAG0118_RS0101530 | -
zinc transport via ABC system | ATP [cytosol] + H2O [cytosol] + Zinc [extracellular space] → ADP [cytosol] + H+ [cytosol] + phosphate [cytosol] + Zinc [cytosol] | several | 3.6.3.5 | SAG0118_RS0103750 and unknown gene and SAG0118_RS0103745 | -
beta-glucuronidase reaction product export Chloramphenicol | Chloramphenicol [cytosol] → Chloramphenicol [extracellular space] | several | - | - | -
Chloramphenicol transport, reversible, hypothetical reaction | Chloramphenicol [extracellular space] ⇌ Chloramphenicol [cytosol] | several | - | - | -
Copper transport via ABC system | ATP [cytosol] + Cu2+ [extracellular space] + H2O [cytosol] → ADP [cytosol] + Cu2+ [cytosol] + H+ [cytosol] + phosphate [cytosol] | several | 3.6.3.4 | SAG0118_RS0100155 | -
Copper export via ATPase | ATP [cytosol] + Cu2+ [cytosol] + H2O [cytosol] → ADP [cytosol] + Cu2+ [extracellular space] + H+ [cytosol] + phosphate [cytosol] | several | 3.6.3, 3.6.3.4 | SAG0118_RS0100155 | -
transport of D-Glucuronate Hesperetin 3-O-Glucuronide (Aglycone Of Hesperidin) | Hesperetin 3-O-Glucuronide (Aglycone Of Hesperidin) [extracellular space] → Hesperetin 3-O-Glucuronide (Aglycone Of Hesperidin) [cytosol] | several | - | 1154842.3.151_58.peg | -
beta-glucuronidase reaction product export Hesperetin 3-O-Glucuronide (Aglycone Of Hesperidin) | Hesperetin 3-O-Glucuronide (Aglycone Of Hesperidin) [cytosol] → Hesperetin 3-O-Glucuronide (Aglycone Of Hesperidin) [extracellular space] | several | - | - | -
transport of D-Glucuronate Hesperetin 7-O-Glucuronide (Aglycone Of Hesperidin) | Hesperetin 7-O-Glucuronide (Aglycone Of Hesperidin) [extracellular space] → Hesperetin 7-O-Glucuronide (Aglycone Of Hesperidin) [cytosol] | several | - | 1154842.3.151_58.peg | -
beta-glucuronidase reaction product export Hesperetin 7-O-Glucuronide (Aglycone Of Hesperidin) | Hesperetin 7-O-Glucuronide (Aglycone Of Hesperidin) [cytosol] → Hesperetin 7-O-Glucuronide (Aglycone Of Hesperidin) [extracellular space] | several | - | - | -
magnesium transport via ABC system | ATP [cytosol] + H2O [cytosol] + magnesium [extracellular space] → ADP [cytosol] + H+ [cytosol] + magnesium [cytosol] + phosphate [cytosol] | several | 3.6.3.2 | - | -
magnesium transport in/out via permease (no H+) | magnesium [cytosol] ⇌ magnesium [extracellular space] | several | - | (QOR44_RS08320 [WP_000812124.1] or QOR44_RS04195 [WP_000634649.1]) or (SAG0118_RS0105275 or SAG0118_RS0101630 or SAG0118_RS0102980) | -
D-ribose transport out via ABC system | ATP [cytosol] + H2O [cytosol] + D-ribose [cytosol] → ADP [cytosol] + H+ [cytosol] + phosphate [cytosol] + D-ribose [extracellular space] | several | - | SAG0118_RS0104410 and SAG0118_RS0104420 and SAG0118_RS0104415 and SAG0118_RS0104405 | -
D-ribose transport via ABC system | ATP [cytosol] + H2O [cytosol] + D-ribose [extracellular space] → ADP [cytosol] + H+ [cytosol] + phosphate [cytosol] + D-ribose [cytosol] | several | 3.6.3.17 | SAG0118_RS0104415 and SAG0118_RS0104410 and SAG0118_RS0104420 and SAG0118_RS0104405 | -
transport of D-Glucuronate N-(2-Methyl-3-Chloro-5-Hydroxyphenyl)-Anthranilic Acid | N-(2-Methyl-3-Chloro-5-Hydroxyphenyl)-Anthranilic Acid [extracellular space] → N-(2-Methyl-3-Chloro-5-Hydroxyphenyl)-Anthranilic Acid [cytosol] | several | - | 1154842.3.151_58.peg | -
beta-glucuronidase reaction product export N-(2-Methyl-3-Chloro-5-Hydroxyphenyl)-Anthranilic Acid | N-(2-Methyl-3-Chloro-5-Hydroxyphenyl)-Anthranilic Acid [cytosol] → N-(2-Methyl-3-Chloro-5-Hydroxyphenyl)-Anthranilic Acid [extracellular space] | several | - | - | -